Cardiolipin Biosynthesis CL(14:0/15:0/15:1(9Z)/24:1(11Z)) (SMP0007870, PW008728)

Organism: Saccharomyces cerevisiae
Category: Metabolic

Reactions
1. Hydrogen Ion + Glycerone phosphate + NADPH => NADP + Glycerol 3-phosphate
2. (2E)-Hexadecenoyl-CoA + Glycerol 3-phosphate => Coenzyme A + 1-palmitoylglycerol 3-phosphate; catalysed by Glycerol-3-phosphate O-acyltransferase (GPT2, SCT1)
3. Palmityl-CoA + 1-palmitoylglycerol 3-phosphate => Coenzyme A + PA(14:0/15:0); catalysed by oleoyl-CoA: lysophosphatidate acyltransferase (LOA1, ALE1, TGL4, SLC1, TGL5)
4. Transport: PA(14:0/15:0) [Mitochondrial Outer Membrane] => PA(14:0/15:0) [Inner Membrane]; transporter: Ups1/Mdm35p heterodimer (UPS1, MDM35)
5. Transport: PA(14:0/15:0) [Endoplasmic Reticulum] => PA(14:0/15:0) [Mitochondrial Outer Membrane]; transporter: ERMES COMPLEX (MMM1, MDM12, MDM10, MDM34)
6. Cytidine triphosphate + PA(14:0/15:0) + Hydrogen Ion => CDP-DG(14:0/15:0) + Pyrophosphate; catalysed by Phosphatidate cytidylyltransferase (CDS1, TAM41); EC 2.7.7.41
7. CDP-DG(14:0/15:0) + Glycerol 3-phosphate => Cytidine monophosphate + Hydrogen Ion + PGP(14:0/15:0); catalysed by CDP-diacylglycerol--glycerol-3-phosphate 3-phosphatidyltransferase (PGS1); EC 2.7.8.5
8. Water + PGP(14:0/15:0) => PG(14:0/15:0) + Phosphate; catalysed by Phosphatidylglycerophosphatase GEP4, mitochondrial (GEP4); EC 3.1.3.27
9. PG(14:0/15:0) + CDP-DG(15:1(9Z)/24:1(11Z)) => Cytidine monophosphate + Hydrogen Ion + CL(14:0/15:0/15:1(9Z)/24:1(11Z)); catalysed by Cardiolipin synthase (CMP-forming) (CRD1); EC 2.7.8.41
10. CL(14:0/15:0/15:1(9Z)/24:1(11Z)) => CL(14:0/15:0/15:1(9Z)/24:1(11Z)) (the change is not specified)
11. CL(14:0/15:0/15:1(9Z)/24:1(11Z)) => 1-MLCL(0:0/14:0/15:0/15:1(9Z)); catalysed by lipase Cldp1 (CENPK1137D_3078)
12. 1-MLCL(0:0/14:0/15:0/15:1(9Z)) => 2-MLCL(14:0/15:0/15:1(9Z)/0:0)
13. 2-MLCL(14:0/15:0/15:1(9Z)/0:0) => 2-MLCL(14:0/15:0/15:1(9Z)/0:0) (the change is not specified)
14. 2-MLCL(14:0/15:0/15:1(9Z)/0:0) => CL(14:0/15:0/15:1(9Z)/24:1(11Z)); catalysed by transacylase Taz1p (CENPK1137D_1833)

Proteins
Glycerol-3-phosphate O-acyltransferase 2 (GPT2, P36148); Glycerol-3-phosphate O-acyltransferase 1 (SCT1, P32784); acyl-CoA:lyso-phospholipid acyltransferase (ALE1, Q08548); Probable 1-acyl-sn-glycerol-3-phosphate acyltransferase (SLC1, P33333); Lipase 4 (TGL4, P36165); Lysophosphatidic acid:oleoyl-CoA acyltransferase 1 (LOA1, Q06508); Lipase 5 (TGL5, Q12043); CDP-diacylglycerol--glycerol-3-phosphate 3-phosphatidyltransferase (PGS1, P25578); Phosphatidate cytidylyltransferase, mitochondrial (TAM41, P53230); Phosphatidylglycerophosphatase GEP4, mitochondrial (GEP4, P38812); Protein UPS1, mitochondrial (UPS1, Q05776); Mitochondrial distribution and morphology protein 34 (MDM34, P53083); Phosphatidate cytidylyltransferase (CDS1, P38221); Mitochondrial distribution and morphology protein 35 (MDM35, O60200); Maintenance of mitochondrial morphology protein 1 (MMM1, P41800); Mitochondrial distribution and morphology protein 10 (MDM10, P18409); Mitochondrial distribution and morphology protein 12 (MDM12, Q92328); Cardiolipin synthase (CMP-forming) (CRD1, Q07560); lipase Cldp1 (CENPK1137D_3078, N1P9W4); transacylase Taz1p (CENPK1137D_1833, N1NWI7)

Metabolites
(2E)-Hexadecenoyl-CoA; 1-MLCL(0:0/14:0/15:0/15:1(9Z)); 1-palmitoylglycerol 3-phosphate; 2-MLCL(14:0/15:0/15:1(9Z)/0:0); CDP-DG(14:0/15:0); CDP-DG(15:1(9Z)/24:1(11Z)); CL(14:0/15:0/15:1(9Z)/24:1(11Z)); Coenzyme A; Cytidine monophosphate; Cytidine triphosphate; Glycerol 3-phosphate; Glycerone phosphate; Hydrogen Ion; NADP; NADPH; PA(14:0/15:0); PG(14:0/15:0); PGP(14:0/15:0); Palmityl-CoA; Phosphate; Pyrophosphate; Water

Description
The biosynthesis of cardiolipin (CL) begins in the endoplasmic reticulum. Glycerone phosphate interacts with an NADPH resulting in the release of NADP and glycerol 3-phosphate. Glycerol 3-phosphate reacts with glycerol-3-phosphate O-acyltransferase resulting in the release of 1-acyl-sn-glycerol 3-phosphate (lysophosphatidic acid or LysoPA). The resulting compound reacts with an acyl-CoA via lysophosphatidate acyltransferase, resulting in the release of a phosphatidic acid (PA or 1,2-diacyl-sn-glycerol 3-phosphate). Phosphatidic acid is transported to the mitochondrial outer membrane. Once in, it gets transported into the mitochondrial inner membrane. The phosphatidic acid reacts with cytidine triphosphate through a phosphatidate cytidyltransferase resulting in the release of a CDP-diacylglycerol (CDP-DG). The resulting compound reacts with a glycerol 3-phosphate through a CDP-diacylglycerol-glycerol-3-phosphate 3-phosphatidyltransferase resulting in the release of cytidine monophosphate and phosphatidylglycerophosphate (PGP). PGP reacts with phosphatidylglycerophosphatase GEP4 resulting in the release of phosphatidylglycerol (PG). PG reacts with a CDP-DG through a cardiolipin synthase resulting in the release of CL and cytidine monophosphate. Cardiolipin remodelling begins with the removal of an acyl chain to form 1-monolysocardiolipin (1-MLCL) via the lipase Cld1p. This is followed by the enzyme Taz1p transferring an acyl chain from a phospholipid (e.g. phosphatidylcholine) to reform cardiolipin.